Pyrimidine catabolism in an organism or community that the file does not name
Subsystem of SRR9274656.asm1 (Gibbons-Lab/2021_microbiome_course_data), a genome-scale metabolic model of an organism or community that the file does not name. It holds 3 reactions and 3 genes.
The model file names no subsystems; reactions are grouped by the subsystem or pathway that their identifiers have in BiGG, VMH, KEGG or MetaCyc, so a group may be only a fragment of its pathway.

- 5,6-Dihydrothymine + H2O → 3-Ureidoisobutyrate + H+ in the cytosol. Dihydropyrimidinase (dihydrothymine) (EC 3.5.2.2), encoded by k141_41_118.
- 5,6-dihydrouracil + Nicotinamide adenine dinucleotide phosphate ⇌ H+ + Nicotinamide adenine dinucleotide phosphate - reduced + Uracil in the cytosol. Dihydrouracil dehydrogenase (NADP) (EC 1.3.1.2), encoded by k141_28_205 or (k141_28_205 and k141_6_141).
- 5,6-Dihydrothymine + Nicotinamide adenine dinucleotide phosphate ⇌ H+ + Nicotinamide adenine dinucleotide phosphate - reduced + Thymine in the cytosol. Dihydrothymin dehydrogenase (NADP) (EC 1.3.1.2), encoded by k141_28_205 or (k141_28_205 and k141_6_141).

Genes: k141_41_118, k141_28_205, k141_6_141